# Metabolic pathways - Nasonia vitripennis (jewel wasp) (part 6 of 9)
KEGG pathway nvi01100
Organism: Nasonia vitripennis (jewel wasp) (Eukaryotes > Animals > Insects > Hymenoptera)
Genes are placed on KEGG's reference pathway by orthology. The organism may not use every step.

[Further reactions]
  L-erythro-4-Hydroxyglutamate <=> L-1-Pyrroline-3-hydroxy-5-carboxylate. L-1-Pyrroline-3-hydroxy-5-carboxylate + NADP+ + 2 H2O <=> L-erythro-4-Hydroxyglutamate + NADPH + H+ (R04445, EC 1.2.1.88). Catalysed by 1-pyrroline-5-carboxylate dehydrogenase: P5CDh1.
  L-erythro-4-Hydroxyglutamate <=> L-4-Hydroxyglutamate semialdehyde. L-erythro-4-Hydroxyglutamate + NADH + H+ <=> L-4-Hydroxyglutamate semialdehyde + NAD+ + H2O (R05051, EC 1.2.1.88). Catalysed by 1-pyrroline-5-carboxylate dehydrogenase: P5CDh1.
  L-Serine + Glyoxylate <=> Glycine + Hydroxypyruvate. L-Serine + Pyruvate <=> Hydroxypyruvate + L-Alanine (R00585, EC 2.6.1.51). Catalysed by alanine-glyoxylate transaminase / serine-glyoxylate transaminase / serine-pyruvate transaminase: Agxt, 103316660.
  Pyridoxine <=> Pyridoxine phosphate. ATP + Pyridoxine <=> ADP + Pyridoxine phosphate (R01909, EC 2.7.1.35). Catalysed by pyridoxine kinase: Pdxk (100123465).
  Hydroxypyruvate <=> 2-Hydroxy-3-oxopropanoate (R01394, EC 5.3.1.22). Catalysed by hydroxypyruvate isomerase: Gip (100117959).
  Glycine <=> L-2-Amino-3-oxobutanoic acid. Acetyl-CoA + Glycine <=> CoA + L-2-Amino-3-oxobutanoic acid (R00371, EC 2.3.1.29). Catalysed by glycine C-acetyltransferase: Gcat (100121329).
  Glycine <=> L-Threonine. L-Threonine <=> Glycine + Acetaldehyde (R00751, EC 4.1.2.48). Catalysed by threonine aldolase: 100123835.
  L-Threonine <=> L-2-Amino-3-oxobutanoic acid. L-Threonine + NAD+ <=> L-2-Amino-3-oxobutanoic acid + NADH + H+ (R01465, EC 1.1.1.103). Catalysed by threonine 3-dehydrogenase: Tdh (100122557).
  D-Aspartate <=> Oxaloacetate. D-Aspartate + H2O + Oxygen <=> Oxaloacetate + Ammonia + Hydrogen peroxide (R00359, EC 1.4.3.1). Catalysed by D-aspartate oxidase: Daao1 (100115584).
  Acetate <=> Acetyl adenylate. ATP + Acetate <=> Diphosphate + Acetyl adenylate (R00316, EC 6.2.1.1). Catalysed by acetyl-CoA synthetase: AcCoAS.
  Acetyl adenylate <=> Acetyl-CoA. Acetyl adenylate + CoA <=> AMP + Acetyl-CoA (R00236, EC 6.2.1.1). Catalysed by acetyl-CoA synthetase: AcCoAS.
  Acetaldehyde <=> Acetate. Acetaldehyde + NAD+ + H2O <=> Acetate + NADH + H+ (R00710, EC 1.2.1.3). Catalysed by aldehyde dehydrogenase (NAD+): 100119724, 100119754, Aldh; aldehyde dehydrogenase family 7 member A1: Aldh7A1.
  Acetyl phosphate <=> Acetate. Acetyl phosphate + H2O <=> Acetate + Orthophosphate (R00317, EC 3.6.1.7). Catalysed by acylphosphatase: 100117614, 100123723.
  Pyruvate <=> Acetyl-CoA. Pyruvate + CoA + NAD+ <=> Acetyl-CoA + CO2 + NADH + H+ (R00209, EC 1.2.1.104). Catalysed by pyruvate dehydrogenase E1 component subunit alpha: 100118113, 100121105; pyruvate dehydrogenase E1 component subunit beta: 100120848, Pdhb (100120996); dihydrolipoyl dehydrogenase: 100118709; pyruvate dehydrogenase E2 component (dihydrolipoyllysine-residue acetyltransferase): 100117650, muc (100122952).
  Pyruvate <=> (S)-Lactate. (S)-Lactate + NAD+ <=> Pyruvate + NADH + H+ (R00703, EC 1.1.1.27). Catalysed by L-lactate dehydrogenase: 100118743, 100119707, 100119732.
  Pyruvate <=> L-Cysteine. L-Cysteine + H2O <=> Hydrogen sulfide + Pyruvate + Ammonia (R00782, EC 4.4.1.1, 4.4.1.13). Catalysed by kynurenine---oxoglutarate transaminase / cysteine-S-conjugate beta-lyase / glutamine---phenylpyruvate transaminase: 100117928, 100118876, Kyat, 100119464, 100123571, 100123578, 100123582, 100679128, 107980871; cystathionine gamma-lyase: Cth, 100123412.
  L-Cystine <=> Thiocysteine. L-Cystine + H2O <=> Pyruvate + Ammonia + Thiocysteine (R02408, EC 4.4.1.1, 4.4.1.13). Catalysed by kynurenine---oxoglutarate transaminase / cysteine-S-conjugate beta-lyase / glutamine---phenylpyruvate transaminase: 100117928, 100118876, Kyat, 100119464, 100123571, 100123578, 100123582, 100679128, 107980871; cystathionine gamma-lyase: Cth, 100123412.
  L-Cysteate <=> 3-Sulfopyruvate. L-Cysteate + 2-Oxoglutarate <=> 3-Sulfopyruvate + L-Glutamate (R02433, EC 2.6.1.1). Catalysed by aspartate aminotransferase, cytoplasmic: Got1; aspartate aminotransferase, mitochondrial: Got2.
  3-Sulfinylpyruvate <=> 3-Sulfino-L-alanine. 3-Sulfino-L-alanine + 2-Oxoglutarate <=> 3-Sulfinylpyruvate + L-Glutamate (R02619, EC 2.6.1.1). Catalysed by aspartate aminotransferase, cytoplasmic: Got1; aspartate aminotransferase, mitochondrial: Got2.
  3-Sulfino-L-alanine <=> L-Cysteine. L-Cysteine + Oxygen <=> 3-Sulfino-L-alanine (R00893, EC 1.13.11.20). Catalysed by cysteine dioxygenase: 100120916.
  L-Cysteine + [Enzyme]-cysteine <=> [Enzyme]-S-sulfanylcysteine. [Enzyme]-cysteine + L-Cysteine <=> [Enzyme]-S-sulfanylcysteine + L-Alanine (R07460, EC 2.8.1.7). Catalysed by cysteine desulfurase: Nfs1 (100122735).
  3-Sulfino-L-alanine <=> Hypotaurine. 3-Sulfino-L-alanine <=> Hypotaurine + CO2 (R02466, EC 4.1.1.15, 4.1.1.29). Catalysed by glutamate decarboxylase: Gad1; sulfinoalanine decarboxylase / aspartate 1-decarboxylase: 100120182, black.
  Taurine <=> L-Cysteate. L-Cysteate <=> Taurine + CO2 (R01682, EC 4.1.1.15, 4.1.1.29). Catalysed by glutamate decarboxylase: Gad1; sulfinoalanine decarboxylase / aspartate 1-decarboxylase: 100120182, black.
  Mercaptopyruvate <=> L-Cysteine. L-Cysteine + 2-Oxoglutarate <=> Mercaptopyruvate + Glutamate (R00896, EC 2.6.1.1). Catalysed by aspartate aminotransferase, cytoplasmic: Got1; aspartate aminotransferase, mitochondrial: Got2.
  Phosphoenolpyruvate <=> Pyruvate. Nucleoside triphosphate + Pyruvate <=> NDP + Phosphoenolpyruvate (R02320, EC 2.7.1.40). Catalysed by pyruvate kinase: 100116103.
  2-Oxoglutarate <=> Succinyl-CoA. 2-Oxoglutarate + CoA + NAD+ <=> Succinyl-CoA + CO2 + NADH + H+ (R08549, EC 1.2.1.105). Catalysed by 2-oxoglutarate dehydrogenase E1 component: 100115561, Nc73EF; dihydrolipoyl dehydrogenase: 100118709; 2-oxoglutarate dehydrogenase E2 component (dihydrolipoamide succinyltransferase): 100120735.
  D-Glutamate <=> D-Glutamine. D-Glutamine + H2O <=> D-Glutamate + Ammonia (R01579, EC 3.5.1.2). Catalysed by glutaminase: GLS.
  Desmosterol <=> Cholesterol. Cholesterol + NADP+ <=> Desmosterol + H+ + NADPH (R01457, EC 1.3.1.72). Catalysed by Delta24-sterol reductase: 100123384.
  7-Dehydrodesmosterol <=> 7-Dehydrocholesterol. 7-Dehydrodesmosterol + NADPH + H+ <=> 7-Dehydrocholesterol + NADP+ (R07507, EC 1.3.1.72). Catalysed by Delta24-sterol reductase: 100123384.
  Lathosterol <=> 5alpha-Cholesta-7,24-dien-3beta-ol. Lathosterol + NADP+ <=> 5alpha-Cholesta-7,24-dien-3beta-ol + NADPH + H+ (R05703, EC 1.3.1.72). Catalysed by Delta24-sterol reductase: 100123384.
  2-Methylpropanoyl-CoA <=> 2-Methylprop-2-enoyl-CoA. 2-Methylpropanoyl-CoA + Acceptor <=> 2-Methylprop-2-enoyl-CoA + Reduced acceptor (R02661, EC 1.3.8.1, 1.3.8.5, 1.3.8.7). Catalysed by butyryl-CoA dehydrogenase: Arc42; acyl-CoA dehydrogenase: Mcad; short-chain 2-methylacyl-CoA dehydrogenase: 100120366, 103315463.
  2-Methylprop-2-enoyl-CoA <=> (S)-3-Hydroxyisobutyryl-CoA. 2-Methylprop-2-enoyl-CoA + H2O <=> (S)-3-Hydroxyisobutyryl-CoA (R04224, EC 4.2.1.17). Catalysed by enoyl-CoA hydratase: Echs1; enoyl-CoA hydratase / long-chain 3-hydroxyacyl-CoA dehydrogenase: Mtpalpha.
  (S)-3-Hydroxyisobutyryl-CoA <=> (S)-3-Hydroxyisobutyrate. (S)-3-Hydroxyisobutyryl-CoA + H2O <=> CoA + (S)-3-Hydroxyisobutyrate (R05064, EC 3.1.2.4). Catalysed by 3-hydroxyisobutyryl-CoA hydrolase: Hibch.
  (S)-3-Hydroxyisobutyrate <=> (S)-Methylmalonate semialdehyde. (S)-3-Hydroxyisobutyrate + NAD+ <=> (S)-Methylmalonate semialdehyde + NADH + H+ (R05066, EC 1.1.1.31). Catalysed by 3-hydroxyisobutyrate/3-hydroxypropionate dehydrogenase: 100119485.
  (S)-Methylmalonate semialdehyde <=> Propanoyl-CoA. (S)-Methylmalonate semialdehyde + CoA + NAD+ <=> Propanoyl-CoA + CO2 + NADH + H+ (R00935, EC 1.2.1.27). Catalysed by malonate-semialdehyde dehydrogenase (acetylating) / methylmalonate-semialdehyde dehydrogenase: 100114161.
  (S)-Methylmalonate semialdehyde <=> Methylmalonate. (S)-Methylmalonate semialdehyde + NAD+ + H2O <=> Methylmalonate + NADH + H+ (R03869, EC 1.2.1.3). Catalysed by aldehyde dehydrogenase (NAD+): 100119724, 100119754, Aldh; aldehyde dehydrogenase family 7 member A1: Aldh7A1.
  (S)-Methylmalonate semialdehyde <=> L-3-Aminoisobutanoate. L-3-Aminoisobutanoate + 2-Oxoglutarate <=> (S)-Methylmalonate semialdehyde + L-Glutamate (R04188, EC 2.6.1.22). Catalysed by 4-aminobutyrate aminotransferase / (S)-3-amino-2-methylpropionate transaminase: Gabat.
  2-Methylpropanoyl-CoA <=> [Dihydrolipoyllysine-residue (2-methylpropanoyl)transferase] S-(2-methylpropanoyl)dihydrolipoyllysine. 2-Methylpropanoyl-CoA + Enzyme N6-(dihydrolipoyl)lysine <=> CoA + [Dihydrolipoyllysine-residue (2-methylpropanoyl)transferase] S-(2-methylpropanoyl)dihydrolipoyllysine (R02662, EC 2.3.1.168). Catalysed by 2-oxoisovalerate dehydrogenase E2 component (dihydrolipoyl transacylase): Dbct.
  (9Z,12Z,15Z)-Octadecatrienoic acid <=> Phosphatidylcholine. Phosphatidylcholine + H2O <=> 1-Acyl-sn-glycero-3-phosphocholine + (9Z,12Z,15Z)-Octadecatrienoic acid (R07859, EC 3.1.1.4). Catalysed by secretory phospholipase A2: GXIVsPLA2 (100116717), 100117598, GIIIspla2 (100117899), 100118491; phospholipase B1, membrane-associated: 100121946; calcium-independent phospholipase A2: 100121363.
  Phosphatidylcholine <=> Phosphatidate. Phosphatidylcholine + H2O <=> Phosphatidate + Choline (R01310, EC 3.1.4.4). Catalysed by phospholipase D1/2: Pld (100123116).
  Phosphatidylcholine <=> Phosphatidylserine. Phosphatidylcholine + L-Serine <=> Phosphatidylserine + Choline (R07377). Catalysed by phosphatidylserine synthase 1: l(3)77CDf (107981702).
  Phenylpyruvate <=> 2-Hydroxyphenylacetate. Phenylpyruvate + Oxygen <=> 2-Hydroxyphenylacetate + CO2 (R01372, EC 1.13.11.27). Catalysed by 4-hydroxyphenylpyruvate dioxygenase: Hpd.
  L-Phenylalanine <=> Phenethylamine. L-Phenylalanine <=> Phenethylamine + CO2 (R00699, EC 4.1.1.28). Catalysed by aromatic-L-amino-acid/L-tryptophan decarboxylase: Ddc, 100120061.
  L-Phenylalanine <=> L-Tyrosine. Tetrahydrobiopterin + L-Phenylalanine + Oxygen <=> Dihydrobiopterin + L-Tyrosine + H2O (R01795, EC 1.14.16.1). Catalysed by phenylalanine-4-hydroxylase: Hn (100115984).
  Caffeate <=> Caffeoyl-CoA. ATP + Caffeate + CoA <=> AMP + Diphosphate + Caffeoyl-CoA (R01943, EC 6.2.1.12). Catalysed by 4-coumarate--CoA ligase: 100113714, 100116192, 100116513, 100119395, 100121108, 100121265, 100121299, 100124173, 100678103, 100678117, 107980716, 107980731.
  Ferulate <=> Feruloyl-CoA. ATP + Ferulate + CoA <=> AMP + Diphosphate + Feruloyl-CoA (R02194, EC 6.2.1.12). Catalysed by 4-coumarate--CoA ligase: 100113714, 100116192, 100116513, 100119395, 100121108, 100121265, 100121299, 100124173, 100678103, 100678117, 107980716, 107980731.
  Sinapate <=> Sinapoyl-CoA. ATP + Sinapate + CoA <=> AMP + Diphosphate + Sinapoyl-CoA (R02221, EC 6.2.1.12). Catalysed by 4-coumarate--CoA ligase: 100113714, 100116192, 100116513, 100119395, 100121108, 100121265, 100121299, 100124173, 100678103, 100678117, 107980716, 107980731.
  5-Hydroxyferulic acid <=> 5-Hydroxyferuloyl-CoA. 5-Hydroxyferulic acid + CoA + ATP <=> 5-Hydroxyferuloyl-CoA + AMP + Diphosphate (R06583, EC 6.2.1.12). Catalysed by 4-coumarate--CoA ligase: 100113714, 100116192, 100116513, 100119395, 100121108, 100121265, 100121299, 100124173, 100678103, 100678117, 107980716, 107980731.
  4-Coumaryl alcohol <=> p-Hydroxyphenyl lignin (R04007, EC 1.11.1.7). Catalysed by peroxidase: 100116838; peroxiredoxin 6: Prx6a (100117827).
  Coniferyl alcohol <=> Guaiacyl lignin (R02596, EC 1.11.1.7). Catalysed by peroxidase: 100116838; peroxiredoxin 6: Prx6a.
  Sinapyl alcohol <=> Syringyl lignin (R03919, EC 1.11.1.7). Catalysed by peroxidase: 100116838; peroxiredoxin 6: Prx6a.
  2,3-Bisphospho-D-glycerate <=> 2-Phospho-D-glycerate. 2,3-Bisphospho-D-glycerate + H2O <=> 2-Phospho-D-glycerate + Orthophosphate (R09532, EC 3.1.3.80). Catalysed by multiple inositol-polyphosphate phosphatase / 2,3-bisphosphoglycerate 3-phosphatase: 100113577, 100121717, 100121734, 100121754, 107980464, 107980665.
  D-Ribulose 5-phosphate <=> D-Ribulose. ATP + D-Ribulose <=> ADP + D-Ribulose 5-phosphate (R01526, EC 2.7.1.47). Catalysed by D-ribulokinase: 100117745.
  GMP <=> GDP. GDP + H2O <=> GMP + Orthophosphate (R00328, EC 3.6.1.6). Catalysed by ectonucleoside triphosphate diphosphohydrolase 5/6: 100678150; soluble calcium-activated nucleotidase 1: 100120729.
  Guanosine 3'-diphosphate 5'-triphosphate <=> Guanosine 3',5'-bis(diphosphate). Guanosine 3'-diphosphate 5'-triphosphate + H2O <=> Guanosine 3',5'-bis(diphosphate) + Orthophosphate (R03409, EC 3.6.1.11). Catalysed by exopolyphosphatase: pn (100116175).
  Guanosine 3',5'-bis(diphosphate) <=> GDP. Guanosine 3',5'-bis(diphosphate) + H2O <=> GDP + Diphosphate (R00336, EC 3.1.7.2). Catalysed by guanosine-3',5'-bis(diphosphate) 3'-pyrophosphohydrolase: Mesh1 (100116026).
  GDP <=> GTP. GTP + Pyruvate <=> GDP + Phosphoenolpyruvate (R00430, EC 2.7.1.40). Catalysed by pyruvate kinase: 100116103.
  GTP <=> 3',5'-Cyclic GMP. GTP <=> 3',5'-Cyclic GMP + Diphosphate (R00434, EC 4.6.1.1, 4.6.1.2). Catalysed by adenylate cyclase: 100121587; guanylate cyclase, other: 100116030, 100118946, Gyc88E (100121755); adenylate cyclase 2: Adcy2 (100118148); adenylate cyclase 3: Ac3 (100122644); adenylate cyclase 8: Adcy8 (100679362); adenylate cyclase 9: Ac13E (100119583); adenylate cyclase 10: 100114731; guanylate cyclase soluble subunit alpha: Gycalpha99B (100118554); guanylate cyclase soluble subunit beta: Gycbeta100B (100118663); guanylate cyclase 2F: 103316308; atrial natriuretic peptide receptor 1: 100116869, 100120090.
  3',5'-Cyclic GMP <=> GMP. 3',5'-Cyclic GMP + H2O <=> GMP (R01234, EC 3.1.4.17, 3.1.4.35). Catalysed by calcium/calmodulin-dependent 3',5'-cyclic nucleotide phosphodiesterase: 100121029; retinal rod rhodopsin-sensitive cGMP 3',5'-cyclic phosphodiesterase subunit delta: 100114143; high affinity cGMP-specific 3',5'-cyclic phosphodiesterase 9: Pde9 (100116395); cGMP-specific 3',5'-cyclic phosphodiesterase, invertebrate: Pde6 (100122718); cGMP-dependent 3',5'-cyclic phosphodiesterase: 100115695.
  Xanthosine 5'-phosphate <=> Xanthosine. Xanthosine 5'-phosphate + H2O <=> Xanthosine + Orthophosphate (R02719, EC 3.1.3.5). Catalysed by 5'-nucleotidase: Nt5b; 5'-nucleotidase: 100115507.
  Xanthosine <=> Xanthine. Xanthosine + Orthophosphate <=> Xanthine + alpha-D-Ribose 1-phosphate (R02297, EC 2.4.2.1). Catalysed by purine-nucleoside phosphorylase: 100121298.
  1,7-Dimethylxanthine <=> 1,7-Dimethyluric acid. 1,7-Dimethylxanthine + Oxygen + H2O <=> 1,7-Dimethyluric acid + Hydrogen peroxide (R07977, EC 1.17.3.2). Catalysed by xanthine dehydrogenase/oxidase: 100120307, 100122636, 100123235, 100123244, 116738587.
  dGTP <=> dGMP. dGTP + H2O <=> dGMP + Diphosphate (R01855, EC 3.6.1.-). Catalysed by XTP/dITP diphosphohydrolase: 100114157.
  Deoxyguanosine <=> dGMP. dGMP + H2O <=> Deoxyguanosine + Orthophosphate (R01968, EC 3.1.3.5, 3.1.3.89). Catalysed by 5'-nucleotidase: Nt5b; 5'-deoxynucleotidase: 100117328; 5'-nucleotidase: 100115507.
  Deoxyguanosine <=> Guanine. Deoxyguanosine + Orthophosphate <=> Guanine + 2-Deoxy-D-ribose 1-phosphate (R01969, EC 2.4.2.1). Catalysed by purine-nucleoside phosphorylase: 100121298.
  Dihydrofolate <=> Folate. Dihydrofolate + NAD+ <=> Folate + NADH + H+ (R02235, EC 1.5.1.3). Catalysed by dihydrofolate reductase: Dhfr.
  Folate <=> Tetrahydrofolate. Tetrahydrofolate + 2 NAD+ <=> Folate + 2 NADH + 2 H+ (R00937, EC 1.5.1.3). Catalysed by dihydrofolate reductase: Dhfr.
  Tetrahydrofolate <=> 10-Formyltetrahydrofolate. 10-Formyltetrahydrofolate + NADP+ + H2O <=> Tetrahydrofolate + CO2 + NADPH + H+ (R00941, EC 1.5.1.6). Catalysed by formyltetrahydrofolate dehydrogenase: 100119020.
  Folinic acid <=> 5,10-Methenyltetrahydrofolate. ATP + Folinic acid + H+ <=> ADP + Orthophosphate + 5,10-Methenyltetrahydrofolate (R02301, EC 6.3.3.2). Catalysed by 5-formyltetrahydrofolate cyclo-ligase: Mthfs (100679320).
  Tetrahydrofolate <=> 10-Formyltetrahydrofolate. L-Methionyl-tRNA + 10-Formyltetrahydrofolate <=> Tetrahydrofolate + N-Formylmethionyl-tRNA (R03940, EC 2.1.2.9). Catalysed by methionyl-tRNA formyltransferase: 100121613.
  Tetrahydrofolate <=> 5,10-Methenyltetrahydrofolate. 5'-Phosphoribosylglycinamide + 5,10-Methenyltetrahydrofolate + H2O <=> 5'-Phosphoribosyl-N-formylglycinamide + Tetrahydrofolate (R04326, EC 2.1.2.2). Catalysed by phosphoribosylamine--glycine ligase / phosphoribosylglycinamide formyltransferase / phosphoribosylformylglycinamidine cyclo-ligase: Gart.
  Folate <=> Tetrahydrofolate. Tetrahydrofolate + 2 NADP+ <=> Folate + 2 NADPH + 2 H+ (R00940, EC 1.5.1.3). Catalysed by dihydrofolate reductase: Dhfr.
  Dihydrofolate <=> Folate. Dihydrofolate + NADP+ <=> Folate + NADPH + H+ (R02236, EC 1.5.1.3). Catalysed by dihydrofolate reductase: Dhfr.
  Methanethiol <=> Hydrogen sulfide. Methanethiol + Oxygen + H2O <=> Hydrogen sulfide + Formaldehyde + Hydrogen peroxide (R01851, EC 1.8.3.4). Catalysed by methanethiol oxidase: 100122746.
  AMP <=> Adenosine. ATP + Adenosine <=> ADP + AMP (R00185, EC 2.7.1.20). Catalysed by adenosine kinase: 100114054.
  Adenosine <=> Adenine. Adenosine + Orthophosphate <=> Adenine + alpha-D-Ribose 1-phosphate (R01561, EC 2.4.2.1). Catalysed by purine-nucleoside phosphorylase: 100121298.
  AMP <=> Adenine. AMP + Diphosphate <=> Adenine + 5-Phospho-alpha-D-ribose 1-diphosphate (R00190, EC 2.4.2.7). Catalysed by adenine phosphoribosyltransferase: Aprt (100118164).
  P1,P4-Bis(5'-adenosyl)tetraphosphate <=> ATP. P1,P4-Bis(5'-adenosyl)tetraphosphate + H2O <=> ATP + AMP (R00184, EC 3.6.1.17). Catalysed by bis(5'-nucleosidyl)-tetraphosphatase: Apf (100117701).
  ATP <=> 3',5'-Cyclic AMP. ATP <=> 3',5'-Cyclic AMP + Diphosphate (R00089, EC 4.6.1.1). Catalysed by adenylate cyclase: 100121587; adenylate cyclase 2: Adcy2; adenylate cyclase 3: Ac3; adenylate cyclase 8: Adcy8; adenylate cyclase 9: Ac13E; adenylate cyclase 10: 100114731.
  3',5'-Cyclic AMP <=> AMP. 3',5'-Cyclic AMP + H2O <=> AMP (R00191, EC 3.1.4.17, 3.1.4.53). Catalysed by cAMP-specific phosphodiesterase 4: 100114896, dnc (100116102); calcium/calmodulin-dependent 3',5'-cyclic nucleotide phosphodiesterase: 100121029; cGMP-dependent 3',5'-cyclic phosphodiesterase: 100115695; high affinity cAMP-specific and IBMX-insensitive 3',5'-cyclic phosphodiesterase 8: 100119716, 100122517.
  dATP <=> dADP. dATP + Pyruvate <=> dADP + Phosphoenolpyruvate (R01138, EC 2.7.1.40). Catalysed by pyruvate kinase: 100116103.
  dADP <=> dAMP. ATP + dAMP <=> ADP + dADP (R01547, EC 2.7.4.3). Catalysed by adenylate kinase: Ak2, 100678024; adenylate kinase: Ak6; adenylate/nucleoside-diphosphate kinase: 103317940.
  dAMP <=> Deoxyadenosine. dAMP + H2O <=> Deoxyadenosine + Orthophosphate (R02088, EC 3.1.3.5, 3.1.3.89). Catalysed by 5'-nucleotidase: Nt5b; 5'-deoxynucleotidase: 100117328; 5'-nucleotidase: 100115507.
  Deoxyadenosine <=> Deoxyinosine. Deoxyadenosine + H2O <=> Deoxyinosine + Ammonia (R02556, EC 3.5.4.4). Catalysed by adenosine deaminase CECR1: 100117722, 100117756, 100117798, 100679821, 103317859.
  Deoxyadenosine <=> Adenine. Deoxyadenosine + Orthophosphate <=> Adenine + 2-Deoxy-D-ribose 1-phosphate (R02557, EC 2.4.2.1). Catalysed by purine-nucleoside phosphorylase: 100121298.
  Sulfite <=> Sulfate. Sulfite + Oxygen + H2O <=> Sulfate + Hydrogen peroxide (R00533, EC 1.8.3.1). Catalysed by sulfite oxidase: shop (100116078), 100123641.
  Hydrogen sulfide <=> S-Sulfanylglutathione. Hydrogen sulfide + Glutathione + Quinone <=> S-Sulfanylglutathione + Hydroquinone (R11929, EC 1.8.5.8). Catalysed by eukaryotic sulfide quinone oxidoreductase: Sqor (100119840).
  S-Sulfanylglutathione <=> Sulfite. S-Sulfanylglutathione + Oxygen + H2O <=> Glutathione + Sulfite (R08678, EC 1.13.11.18). Catalysed by sulfur dioxygenase: 100120487.
  Cob(I)yrinate a,c diamide <=> Adenosyl cobyrinate a,c diamide. Cob(I)yrinate a,c diamide + ATP <=> Adenosyl cobyrinate a,c diamide + Triphosphate (R05220, EC 2.5.1.17). Catalysed by cob(I)alamin adenosyltransferase: 116416195.
  1-(5'-Phosphoribosyl)-5-amino-4-imidazolecarboxamide <=> 5-Amino-4-imidazolecarboxyamide. 1-(5'-Phosphoribosyl)-5-amino-4-imidazolecarboxamide + Diphosphate <=> 5-Amino-4-imidazolecarboxyamide + 5-Phospho-alpha-D-ribose 1-diphosphate (R04378, EC 2.4.2.7). Catalysed by adenine phosphoribosyltransferase: Aprt.
  Hypoxanthine <=> Deoxyinosine. Deoxyinosine + Orthophosphate <=> Hypoxanthine + 2-Deoxy-D-ribose 1-phosphate (R02748, EC 2.4.2.1). Catalysed by purine-nucleoside phosphorylase: 100121298.
  IMP <=> GMP. IMP + Ammonia + NADP+ <=> GMP + NADPH + H+ (R01134, EC 1.7.1.7). Catalysed by GMP reductase: 100119268.
  Dimethylallyl diphosphate <=> tRNA containing 6-isopentenyladenosine. Dimethylallyl diphosphate + tRNA adenine <=> Diphosphate + tRNA containing 6-isopentenyladenosine (R01122, EC 2.5.1.75). Catalysed by tRNA dimethylallyltransferase: 100120934.
  3-Methyl-2-oxobutanoic acid <=> [Dihydrolipoyllysine-residue (2-methylpropanoyl)transferase] S-(2-methylpropanoyl)dihydrolipoyllysine. 3-Methyl-2-oxobutanoic acid + Enzyme N6-(lipoyl)lysine <=> [Dihydrolipoyllysine-residue (2-methylpropanoyl)transferase] S-(2-methylpropanoyl)dihydrolipoyllysine + CO2 (R01701, EC 1.2.4.4). Catalysed by 2-oxoisovalerate dehydrogenase E1 component subunit alpha: 100116926, 100123532; 2-oxoisovalerate dehydrogenase E1 component subunit beta: BckdhB.
  2-Oxobutanoate <=> 2-(alpha-Hydroxypropyl)thiamine diphosphate. 2-Oxobutanoate + Thiamin diphosphate <=> 2-(alpha-Hydroxypropyl)thiamine diphosphate + CO2 (R10996, EC 1.2.4.4). Catalysed by 2-oxoisovalerate dehydrogenase E1 component subunit alpha: 100116926, 100123532; 2-oxoisovalerate dehydrogenase E1 component subunit beta: BckdhB.
  2-(alpha-Hydroxypropyl)thiamine diphosphate <=> Enzyme N6-(S-propyldihydrolipoyl)lysine. 2-(alpha-Hydroxypropyl)thiamine diphosphate + Enzyme N6-(lipoyl)lysine <=> Enzyme N6-(S-propyldihydrolipoyl)lysine + Thiamin diphosphate (R10997, EC 1.2.4.4). Catalysed by 2-oxoisovalerate dehydrogenase E1 component subunit alpha: 100116926, 100123532; 2-oxoisovalerate dehydrogenase E1 component subunit beta: BckdhB.
  (S)-3-Methyl-2-oxopentanoic acid <=> [Dihydrolipoyllysine-residue (2-methylpropanoyl)transferase] S-(2-methylbutanoyl)dihydrolipoyllysine. (S)-3-Methyl-2-oxopentanoic acid + Enzyme N6-(lipoyl)lysine <=> [Dihydrolipoyllysine-residue (2-methylpropanoyl)transferase] S-(2-methylbutanoyl)dihydrolipoyllysine + CO2 (R04225, EC 1.2.4.4). Catalysed by 2-oxoisovalerate dehydrogenase E1 component subunit alpha: 100116926, 100123532; 2-oxoisovalerate dehydrogenase E1 component subunit beta: BckdhB.
  (S)-2-Methylbutanoyl-CoA <=> [Dihydrolipoyllysine-residue (2-methylpropanoyl)transferase] S-(2-methylbutanoyl)dihydrolipoyllysine. (S)-2-Methylbutanoyl-CoA + Enzyme N6-(dihydrolipoyl)lysine <=> CoA + [Dihydrolipoyllysine-residue (2-methylpropanoyl)transferase] S-(2-methylbutanoyl)dihydrolipoyllysine (R03174, EC 2.3.1.168). Catalysed by 2-oxoisovalerate dehydrogenase E2 component (dihydrolipoyl transacylase): Dbct.
  D-Fructose <=> D-Fructose 6-phosphate. ATP + D-Fructose <=> ADP + D-Fructose 6-phosphate (R00760, EC 2.7.1.1). Catalysed by hexokinase: Hex-A.
  D-Fructose <=> D-Fructose 1-phosphate. ATP + D-Fructose <=> ADP + D-Fructose 1-phosphate (R00866, EC 2.7.1.3). Catalysed by ketohexokinase: 100115525.
  D-Fructose 1-phosphate <=> Glycerone phosphate. D-Fructose 1-phosphate <=> Glycerone phosphate + D-Glyceraldehyde (R02568, EC 4.1.2.13). Catalysed by fructose-bisphosphate aldolase, class I: Ald1.
  alpha-D-Glucose <=> beta-D-Glucose (R01602, EC 5.1.3.3). Catalysed by aldose 1-epimerase: 100117765, 100118860, 100679466.
  beta-D-Glucose <=> beta-D-Glucose 6-phosphate. ATP + beta-D-Glucose <=> ADP + beta-D-Glucose 6-phosphate (R01600, EC 2.7.1.1). Catalysed by hexokinase: Hex-A.
  beta-D-Glucose <=> beta-D-Glucose 6-phosphate. beta-D-Glucose + ADP <=> beta-D-Glucose 6-phosphate + AMP (R09086, EC 2.7.1.147). Catalysed by ADP-dependent glucokinase: 100118248.
  CMP <=> Cytidine. CMP + H2O <=> Cytidine + Orthophosphate (R00511, EC 3.1.3.5, 3.1.3.91). Catalysed by 5'-nucleotidase: Nt5b; 5'-nucleotidase: 100115507; 7-methylguanosine nucleotidase: cN-IIIB (100119409), 100120398.
  Cytidine <=> Uridine. Cytidine + H2O <=> Uridine + Ammonia (R01878, EC 3.5.4.5). Catalysed by cytidine deaminase: 107980937.
  Malonate <=> Malonyl-CoA. ATP + Malonate + CoA <=> AMP + Diphosphate + Malonyl-CoA (R12300, EC 6.2.1.76, 6.2.1.-). Catalysed by malonyl-CoA/methylmalonyl-CoA synthetase: Acsf3.
  Uracil <=> Pseudouridine 5'-phosphate. Uracil + D-Ribose 5-phosphate <=> Pseudouridine 5'-phosphate + H2O (R01055, EC 4.2.1.70). Catalysed by pseudouridylate synthase / pseudouridine kinase: 100678438.
  CMP <=> Cytidine. ATP + Cytidine <=> ADP + CMP (R00513, EC 2.7.1.48). Catalysed by uridine kinase: Uck (100121526), l(2)k01209 (100122303).
  CMP <=> Cytidine. UTP + Cytidine <=> UDP + CMP (R00516). Catalysed by uridine kinase: Uck, l(2)k01209.
  CMP <=> Cytidine. GTP + Cytidine <=> GDP + CMP (R00517, EC 2.7.1.48). Catalysed by uridine kinase: Uck, l(2)k01209.
  CMP <=> Cytidine. dATP + Cytidine <=> dADP + CMP (R01548). Catalysed by uridine kinase: Uck, l(2)k01209.
  CMP <=> Cytidine. dGTP + Cytidine <=> dGDP + CMP (R02091). Catalysed by uridine kinase: Uck, l(2)k01209.
  CMP <=> Cytidine. dCTP + Cytidine <=> dCDP + CMP (R02371). Catalysed by uridine kinase: Uck, l(2)k01209.
  CMP <=> Cytidine. dUTP + Cytidine <=> dUDP + CMP (R02372). Catalysed by uridine kinase: Uck, l(2)k01209.
  CDP <=> CMP. ATP + CMP <=> ADP + CDP (R00512, EC 2.7.4.14). Catalysed by UMP-CMP kinase: Dak1.
  dUDP <=> dUMP. ATP + dUMP <=> ADP + dUDP (R02098, EC 2.7.4.9). Catalysed by dTMP kinase: 100121851.
  dUMP <=> dCMP. dCMP + H2O <=> dUMP + Ammonia (R01663, EC 3.5.4.12). Catalysed by dCMP deaminase: 100118441.
  D-Proline <=> 1-Pyrroline-2-carboxylate. D-Proline + Oxygen <=> 1-Pyrroline-2-carboxylate + Hydrogen peroxide (R02894, EC 1.4.3.3). Catalysed by D-amino-acid oxidase: 100118424, 100123164.
  L-Serine <=> L-Cysteine. L-Serine + Hydrogen sulfide <=> L-Cysteine + H2O (R00891, EC 4.2.1.22). Catalysed by cystathionine beta-synthase: Cbs.
  L-Serine <=> 5,10-Methylenetetrahydromethanopterin. L-Serine + 5,6,7,8-Tetrahydromethanopterin <=> 5,10-Methylenetetrahydromethanopterin + Glycine + H2O (R09099, EC 2.1.2.1). Catalysed by glycine hydroxymethyltransferase: Shmt.
  UDP-N-acetyl-alpha-D-glucosamine <=> Chitin. UDP-N-acetyl-alpha-D-glucosamine + Chitin <=> UDP + Chitin (R02335, EC 2.4.1.16). Catalysed by chitin synthase: 100118136, kkv (100118280).
  Chitin <=> N-Acetyl-D-glucosamine. Chitin + H2O <=> N-Acetyl-D-glucosamine + Chitin (R01206, EC 3.2.1.14). Catalysed by chitinase: 100113615, 100115410, 100117036, 100117078, Cht5 (100117528), 100117876, 100117890, Cht7 (100120921), 100121344, 100122549, 100122559, 100123159, 100188901.
  Chitin <=> Chitobiose. Chitin + H2O <=> Chitobiose + Chitin (R02334, EC 3.2.1.14). Catalysed by chitinase: 100113615, 100115410, 100117036, 100117078, Cht5, 100117876, 100117890, Cht7, 100121344, 100122549, 100122559, 100123159, 100188901.
  Chitobiose <=> N-Acetyl-D-glucosamine. Chitobiose + H2O <=> 2 N-Acetyl-D-glucosamine (R00022, EC 3.2.1.52). Catalysed by hexosaminidase: 100115684, 100115732, Hexo1, 100119475.
  Uroporphyrinogen I <=> Coproporphyrinogen I. Uroporphyrinogen I <=> Coproporphyrinogen I + 4 CO2 (R04972, EC 4.1.1.37). Catalysed by uroporphyrinogen decarboxylase: Urod.
  Heme <=> Biliverdin. Heme + 3 [Reduced NADPH---hemoprotein reductase] + 3 Oxygen <=> Biliverdin + CO + Fe2+ + 3 [Oxidized NADPH---hemoprotein reductase] + 3 H2O (R00311, EC 1.14.14.18). Catalysed by heme oxygenase 2: Ho (100115195).
  Heme <=> Cytochrome c. Cytochrome c <=> Apocytochrome c + Heme (R02480, EC 4.4.1.17). Catalysed by cytochrome c heme-lyase: Cchl (100120531).
  Heme <=> Heme O. Heme + H2O + trans,trans-Farnesyl diphosphate <=> Heme O + Diphosphate (R07411, EC 2.5.1.141). Catalysed by heme o synthase: Cox10 (100123510).
  Heme O <=> Heme A. Heme O + H2O + 2 Acceptor <=> Heme A + 2 Reduced acceptor (R07412, EC 1.17.99.9). Catalysed by heme a synthase: Cox15 (100118968).
  L-Proline <=> Hydroxyproline. L-Proline + 2-Oxoglutarate + Oxygen <=> Hydroxyproline + Succinate + CO2 (R01252, EC 1.14.11.2). Catalysed by prolyl 4-hydroxylase: PH4alphaEFB (100116138).
  Hydroxyproline <=> L-1-Pyrroline-3-hydroxy-5-carboxylate. Hydroxyproline + NAD+ <=> L-1-Pyrroline-3-hydroxy-5-carboxylate + NADH + H+ (R03291, EC 1.5.1.2). Catalysed by pyrroline-5-carboxylate reductase: P5cr-2, P5cr.
  Hydroxyproline <=> L-1-Pyrroline-3-hydroxy-5-carboxylate. Hydroxyproline + NADP+ <=> L-1-Pyrroline-3-hydroxy-5-carboxylate + NADPH + H+ (R03293, EC 1.5.1.2). Catalysed by pyrroline-5-carboxylate reductase: P5cr-2, P5cr.
  alpha-D-Ribose 1-phosphate <=> D-Ribose 5-phosphate (R01057, EC 5.4.2.2, 5.4.2.7). Catalysed by phosphoglucomutase: Pgm1; phosphoglucomutase / phosphopentomutase: Pgm2a.
  UMP <=> Uridine. UMP + H2O <=> Uridine + Orthophosphate (R00963, EC 3.1.3.5). Catalysed by 5'-nucleotidase: Nt5b; 5'-nucleotidase: 100115507.
  UMP <=> Uridine. UTP + Uridine <=> UDP + UMP (R00967). Catalysed by uridine kinase: Uck, l(2)k01209.
  UMP <=> Uridine. GTP + Uridine <=> GDP + UMP (R00968, EC 2.7.1.48). Catalysed by uridine kinase: Uck, l(2)k01209.
  UMP <=> Uridine. ITP + Uridine <=> IDP + UMP (R00970). Catalysed by uridine kinase: Uck, l(2)k01209.
  UMP <=> Uridine. dGTP + Uridine <=> dGDP + UMP (R01880). Catalysed by uridine kinase: Uck, l(2)k01209.
  UMP <=> Uridine. dTTP + Uridine <=> dTDP + UMP (R02097). Catalysed by uridine kinase: Uck, l(2)k01209.
  UMP <=> Uridine. dCTP + Uridine <=> dCDP + UMP (R02327). Catalysed by uridine kinase: Uck, l(2)k01209.
  UMP <=> Uridine. dUTP + Uridine <=> dUDP + UMP (R02332). Catalysed by uridine kinase: Uck, l(2)k01209.
